One subsystem of KBase model GCF_000349845.1, a genome-scale metabolic model of Pseudomonas sp. ATCC 13867: 21 reactions and 41 genes.
The model file names no subsystems; reactions are grouped by the subsystem or pathway that their identifiers have in BiGG, VMH, KEGG or MetaCyc, so a group may be only a fragment of its pathway.

1. ATP:oxaloacetate carboxy-lyase (transphosphorylating;phosphoenolpyruvate-forming), EC 4.1.1.49
   ATP + Oxaloacetate -> ADP + CO2 + Phosphoenolpyruvate  (cytosol)
   Genes: H681_RS23520
   KEGG R00341

2. ATP:pyruvate 2-O-phosphotransferase, EC 2.7.1.40
   ATP + Pyruvate <-> ADP + Phosphoenolpyruvate + H+  (cytosol)
   Genes: H681_RS20385 and H681_RS09470
   KEGG R00200

3. 2-phospho-D-glycerate hydro-lyase (phosphoenolpyruvate-forming), EC 4.2.1.11
   2-Phospho-D-glycerate <-> H2O + Phosphoenolpyruvate  (cytosol)
   Genes: H681_RS07660
   KEGG R00658

4. (S)-Lactate:NAD+ oxidoreductase, EC 1.1.1.27
   NAD + L-Lactate <-> NADH + Pyruvate + H+  (cytosol)
   Genes: H681_RS21280 and H681_RS11040
   KEGG R00703

5. pyruvate:thiamin diphosphate acetaldehydetransferase (decarboxylating), EC 1.2.4.1, 2.2.1.6, 4.1.1.1
   Pyruvate + TPP + H+ -> CO2 + 2-Hydroxyethyl-ThPP  (cytosol)
   Genes: (H681_RS20945 and H681_RS20940) or (H681_RS22600 and H681_RS15015)
   KEGG R00014

6. 2-(alpha-Hydroxyethyl)thiamine diphosphate:lipoamide, EC 1.2.4.1
   Lipoamide + 2-Hydroxyethyl-ThPP <-> TPP + S-Acetyldihydrolipoamide  (cytosol)
   Genes: H681_RS22600 and H681_RS15015
   KEGG R03270

7. acetyl-CoA:enzyme N6-(dihydrolipoyl)lysine S-acetyltransferase, EC 2.3.1.12
   Acetyl-CoA + Dihydrolipoamide <-> CoA + S-Acetyldihydrolipoamide  (cytosol)
   Genes: H681_RS15020 and H681_RS22605
   KEGG R02569

8. 2-Phospho-D-glycerate 2,3-phosphomutase, EC 5.4.2.1, 5.4.2.11, 5.4.2.12
   2-Phospho-D-glycerate <-> 3-Phosphoglycerate  (cytosol)
   Genes: H681_RS23120
   KEGG R01518

9. ATP:3-phospho-D-glycerate 1-phosphotransferase, EC 2.7.2.3
   ATP + 3-Phosphoglycerate <-> ADP + 1,3-Bisphospho-D-glycerate  (cytosol)
   Genes: H681_RS22775
   KEGG R01512

10. D-Glyceraldehyde-3-phosphate:NAD+ oxidoreductase(phosphorylating), EC 1.2.1.12, 1.2.1.59
   NAD + Phosphate + Glyceraldehyde3-phosphate <-> NADH + H+ + 1,3-Bisphospho-D-glycerate  (cytosol)
   Genes: H681_RS16970
   KEGG R01061

11. 3-Phospho-D-glyceroyl phosphate phosphohydrolase, EC 3.6.1.7
   H2O + 1,3-Bisphospho-D-glycerate -> Phosphate + H+ + 3-Phosphoglycerate  (cytosol)
   Genes: H681_RS17945
   KEGG R01515

12. D-Glyceraldehyde-3-phosphate:NADP+ oxidoreductase(phosphorylating), EC 1.2.1.13, 1.2.1.59
   NADPH + H+ + 1,3-Bisphospho-D-glycerate -> NADP + Phosphate + Glyceraldehyde3-phosphate  (cytosol)
   Genes: H681_RS16195
   KEGG R01063

13. D-glyceraldehyde-3-phosphate aldose-ketose-isomerase, EC 5.3.1.1
   Glyceraldehyde3-phosphate <-> Glycerone-phosphate  (cytosol)
   Genes: H681_RS21165
   KEGG R01015

14. Ethanol:NAD+ oxidoreductase, EC 1.1.1.1, 1.1.1.71
   NAD + Ethanol <-> NADH + H+ + Acetaldehyde  (cytosol)
   Genes: H681_RS12350 and H681_RS14570 and H681_RS24565 and H681_RS01535 and H681_RS14270 and H681_RS11115
   KEGG R00754

15. Acetaldehyde:NAD+ oxidoreductase, EC 1.2.1.3, 1.2.1.5
   H2O + NAD + Acetaldehyde -> NADH + Acetate + 2 H+  (cytosol)
   Genes: H681_RS24745 and H681_RS12345 and H681_RS25030 and H681_RS04080 and H681_RS11565 and H681_RS24230 and H681_RS01640 and H681_RS06395 and H681_RS14090 and H681_RS20280
   KEGG R00710

16. Acetate:CoA ligase (AMP-forming), EC 6.2.1.1
   ATP + CoA + Acetate <-> PPi + AMP + Acetyl-CoA + H+  (cytosol)
   Genes: H681_RS08560 and H681_RS21070
   KEGG R00235

17. alpha-D-Glucose 1-phosphate 1,6-phosphomutase, EC 5.4.2.2, 5.4.2.5
   Glucose-1-phosphate <-> D-glucose-6-phosphate  (cytosol)
   Genes: H681_RS24270
   KEGG R08639

18. alpha-D-Glucose 6-phosphate ketol-isomerase, EC 5.1.3.15, 5.3.1.9
   D-glucose-6-phosphate <-> beta-D-Glucose 6-phosphate  (cytosol)
   Genes: H681_RS21065
   KEGG R02739

19. beta-D-Glucose 6-phosphate ketol-isomerase, EC 5.3.1.9
   beta-D-Glucose 6-phosphate <-> D-fructose-6-phosphate  (cytosol)
   Genes: H681_RS21065
   KEGG R03321

20. ATP:beta-D-glucose 6-phosphotransferase, EC 2.7.1.1, 2.7.1.2
   ATP + beta-D-Glucose <-> ADP + H+ + beta-D-Glucose 6-phosphate  (cytosol)
   Genes: H681_RS16960
   KEGG R01600

21. D-glucose 1-epimerase, EC 5.1.3.3
   D-Glucose <-> beta-D-Glucose  (cytosol)
   Genes: H681_RS16955 and H681_RS24540
   KEGG R01602

Subsystem: Glycolysis / Gluconeogenesis